Glycine and Serine Metabolism in Streptomyces albus J1074
Subsystem of ScoHomology (Salb-GEM), a genome-scale metabolic model of Streptomyces albus J1074. It holds 8 reactions and 13 genes.
The model file names no subsystems; reactions are grouped by the subsystem or pathway that their identifiers have in BiGG, VMH, KEGG or MetaCyc, so a group may be only a fragment of its pathway.

1. glycine C-acetyltransferase, EC 2.3.1.29
   L-2-Amino-3-oxobutanoate + CoA → Acetyl-CoA + Glycine  (cytoplasm)
   Genes: AGI86426.1 or AGI92223.1
   Note: Included by getModelFromHomology

2. glycine hydroxymethyltransferase, EC 2.1.2.1
   L-Serine + 5,6,7,8-Tetrahydrofolate ⇌ Glycine + H2O + 5,10-Methylenetetrahydrofolate  (cytoplasm)
   Genes: AGI87750.1 or AGI87750.1 or AGI87750.1
   Note: Included by getModelFromHomology

3. glycerate kinase, EC 2.7.1.165
   ATP + (R)-Glycerate → D-Glycerate 2-phosphate + ADP + H+  (cytoplasm)
   Genes: AGI86865.1 or AGI91057.1 or AGI86865.1 or AGI91057.1
   Note: Included by getModelFromHomology

4. L-Homoserine:NAD+ oxidoreductase, EC 1.1.1.3
   L-Homoserine + NAD+ ⇌ L-Aspartate 4-semialdehyde + H+ + NADH  (cytoplasm)
   Genes: AGI87868.1
   Note: Included by getModelFromHomology

5. phosphoglycerate dehydrogenase, EC 1.1.1.95
   3-Phospho-D-glycerate + NAD+ → 3-Phosphohydroxypyruvate + H+ + NADH  (cytoplasm)
   Genes: AGI87707.1
   Note: Included by getModelFromHomology

6. phosphoserine transaminase, EC 2.6.1.52
   3-Phosphohydroxypyruvate + L-Glutamate ⇌ 2-Oxoglutarate + O-Phospho-L-serine  (cytoplasm)
   Genes: AGI88662.1
   Note: Included by getModelFromHomology

7. phosphoserine phosphatase (L-serine), EC 3.1.3.3
   H2O + O-Phospho-L-serine ⇌ Phosphate + L-Serine  (cytoplasm)
   Genes: AGI91336.1
   Note: Included by getModelFromHomology

8. L-serine deaminase, EC 4.3.1.17, 4.3.1.19
   L-Serine → Ammonium + Pyruvate  (cytoplasm)
   Genes: AGI87751.1 or AGI88663.1 or AGI90376.1 or AGI88663.1 or AGI90376.1 or AGI89624.1 or AGI90376.1
   Note: Included by getModelFromHomology